AGORA2 Staphylococcus aureus subsp aureus ED133: Tyrosine metabolism
Organism: Staphylococcus aureus subsp aureus ED133
3 reactions and 5 genes.

1. prephenate dehydrogenase (PPND), EC 1.3.1.12
   NAD+ + Prephenate => 3-(4-hydroxyphenyl)pyruvate + CO2 + NADH  (cytosol)
   Genes: 685039.3.1433_15.peg

2. Tyrosine Transaminase (TYRTA), EC 2.6.1.1, 2.6.1.5, 2.6.1.57, 2.6.1.9
   2-Oxoglutarate + L-tyrosine <=> 3-(4-hydroxyphenyl)pyruvate + L-glutamate  (cytosol)
   Genes: 685039.3.2089_21.peg or 685039.3.2806_20.peg or 685039.3.784_17.peg

3. PrephenateNADP+ oxidoreductase(decarboxylating) (PPND2), EC 1.3.1.13
   NADP+ + Prephenate => 3-(4-hydroxyphenyl)pyruvate + CO2 + NADPH  (cytosol)
   Genes: SAOV_RS07155